292.0 (lanl/friendlyNets): Terpenoid backbone biosynthesis
Organism: Burkholderia cepacia
11 reactions and 8 genes.
The model file names no subsystems; reactions are grouped by the subsystem or pathway that their identifiers have in BiGG, VMH, KEGG or MetaCyc, so a group may be only a fragment of its pathway.

- 2-C-methyl-D-erythritol4-phosphate + NADP <=> NADPH + H+ + 1-deoxy-D-xylulose5-phosphate in the cytosol. 1-Deoxy-D-xylulose-5-phosphate isomeroreductase (EC 1.1.1.267), encoded by WP_021159108.1.
- CTP + 2-C-methyl-D-erythritol4-phosphate => PPi + 4--cytidine5-diphospho-2-C-methyl-D-erythritol in the cytosol. CTP: 2-C-Methyl-D-erythritol 4-phosphate cytidylyltransferase (EC 2.7.7.60), encoded by ispD [WP_021160385.1].
- 4--cytidine5-diphospho-2-C-methyl-D-erythritol + ATP => ADP + H+ + 2-phospho-4--cytidine5-diphospho-2-C-methyl-D-erythritol in the cytosol. ATP:4-(Cytidine 5'-diphospho)-2-C-methyl-D-erythritol 2-phosphotransferase (EC 2.7.1.148), encoded by WP_069253801.1.
- 2-phospho-4--cytidine5-diphospho-2-C-methyl-D-erythritol <=> 2-C-methyl-D-erythritol2-4-cyclodiphosphate + CMP in the cytosol. 2-Phospho-4-(cytidine 5'-diphospho)-2-C-methyl-D-erythritol CMP-lyase (cyclizing) (EC 4.6.1.12), encoded by WP_021160386.1.
- 2 H+ + 2-C-methyl-D-erythritol2-4-cyclodiphosphate + 2 Reducedferredoxin => H2O + 1-Hydroxy-2-methyl-2-butenyl 4-diphosphate + 2 Oxidizedferredoxin in the cytosol. (E)-4-hydroxy-3-methylbut-2-en-1-yl-diphosphate:oxidized ferredoxinoxidoreductase (hydrating) (EC 1.17.7.1), no gene assigned.
- 1-Hydroxy-2-methyl-2-butenyl 4-diphosphate + NADH + H+ => DMAPP + H2O + NAD in the cytosol. 1-hydroxy-2-methyl-2-(E)-butenyl 4-diphosphate reductase (dmpp) (EC 1.17.1.2), encoded by WP_048023788.1 or ispH [WP_021160756.1].
- Isopentenyldiphosphate + DMAPP => PPi + H+ + Geranyldiphosphate in the cytosol. Dimethylallyl-diphosphate:isopentenyl-diphosphate (EC 2.5.1.1), no gene assigned.
- Geranyldiphosphate + Isopentenyldiphosphate => PPi + H+ + Farnesyldiphosphate in the cytosol. Geranyl-diphosphate:isopentenyl-diphosphate geranyltrans-transferase (EC 2.5.1.10), encoded by BURCE16_RS24575 [WP_042975833.1].
- 5 Isopentenyldiphosphate + Farnesyldiphosphate => 5 PPi + 5 H+ + Farnesylfarnesylgeraniol in the cytosol. (2E,6E)-farnesyl-diphosphate:isopentenyl-diphosphate farnesyltranstransferase (adding 5 isopentenyl units) (EC 2.5.1.90), encoded by WP_042975355.1.
- NADPH + H+ + 1-Hydroxy-2-methyl-2-butenyl 4-diphosphate => H2O + NADP + Isopentenyldiphosphate in the cytosol. isopentenyl-diphosphate:NAD(P)+ oxidoreductase (EC 1.17.1.2), encoded by WP_048023788.1 or ispH [WP_021160756.1].
- 7 Isopentenyldiphosphate + trans,trans,cis-Geranylgeranyl diphosphate => 7 PPi + 7 H+ + Bactoprenyl diphosphate in the cytosol. (2E,6E)-farnesyl-diphosphate:isopentenyl-diphosphate cistransferase (adding 8 isopentenyl units) (EC 2.5.1.31), no gene assigned.

Genes: WP_021159108.1, WP_021160386.1, WP_069253801.1, WP_048023788.1, ispH, ispD, BURCE16_RS24575, WP_042975355.1